Metabolic pathways - Durio zibethinus (durian) (part 13 of 14)
KEGG pathway dzi01100
Organism: Durio zibethinus (durian) (Eukaryotes > Plants > Eudicots > Mallow family)
The steps and any description are KEGG's general ones. This genome's genes are matched to them by orthology.

[Further reactions]
L-Asparagine <=> L-Aspartate. ATP + L-Aspartate + L-Glutamine + H2O <=> AMP + Diphosphate + L-Asparagine + L-Glutamate (R00578, EC 6.3.5.4). Catalysed by asparagine synthase (glutamine-hydrolysing): 111284909, 111291777, 111301318, 111303745.
ITP <=> IDP. ITP + H2O <=> IDP + Orthophosphate (R00719, EC 3.6.1.5). Catalysed by apyrase: 111287650, 111318343; apyrase: 111277090, 111294171, 111295974.
IDP <=> IMP. IDP + H2O <=> IMP + Orthophosphate (R00961, EC 3.6.1.5). Catalysed by apyrase: 111287650, 111318343; apyrase: 111277090, 111294171, 111295974.
ITP <=> IMP. ITP + H2O <=> IMP + Diphosphate (R00720, EC 3.6.1.66). Catalysed by XTP/dITP diphosphohydrolase: 111280006, 111288102.
ITP <=> IDP. ATP + IDP <=> ADP + ITP (R00722, EC 2.7.4.6). Catalysed by nucleoside-diphosphate kinase: 111278924, 111288413, 111291334, 111291369, 111304546, 111307565, 111313731, 111317863.
Ethanol <=> Acetaldehyde. Ethanol + NADP+ <=> Acetaldehyde + NADPH + H+ (R00746, EC 1.1.1.2). Catalysed by alcohol dehydrogenase (NADP+): 111281762, 111288317, 111301135, 111310630, 111311097, 111311975, 111311976, 111311977, 111318176.
Ethanol <=> Acetaldehyde. Ethanol + NAD+ <=> Acetaldehyde + NADH + H+ (R00754, EC 1.1.1.1). Catalysed by alcohol dehydrogenase: 111279313, 111289665, 111294076; S-(hydroxymethyl)glutathione dehydrogenase / alcohol dehydrogenase: 111277743, 111277744, 111277745, 111299772, 111305357, 111311285, 111312881, 111314360, 111314939; alcohol dehydrogenase class-P: 111279313, 111289665, 111294076, 111292596, 111305380, 111305381, 111312219, 111312220, 111312221, 111315685.
2-(alpha-Hydroxyethyl)thiamine diphosphate <=> Acetaldehyde. Acetaldehyde + Thiamin diphosphate <=> 2-(alpha-Hydroxyethyl)thiamine diphosphate (R00755, EC 4.1.1.1). Catalysed by pyruvate decarboxylase: 111274987, 111281095, 111285332, 111295226, 111312073.
Sucrose 6'-phosphate <=> UDP-glucose. UDP-glucose + D-Fructose 6-phosphate <=> UDP + Sucrose 6'-phosphate (R00766, EC 2.4.1.14). Catalysed by sucrose-phosphate synthase: ATSPS4F (111276696), 111279832, 111284186, 111286073, 111299386, 111303296, 111307848.
D-Sorbitol <=> D-Fructose. D-Sorbitol + NAD+ <=> D-Fructose + NADH + H+ (R00875, EC 1.1.1.14). Catalysed by L-iditol 2-dehydrogenase: 111290407, 111291228.
Dolichyl phosphate D-mannose <=> GDP-mannose + Dolichyl phosphate. GDP-mannose + Dolichyl phosphate <=> GDP + Dolichyl phosphate D-mannose (R01009, EC 2.4.1.83). Catalysed by dolichol-phosphate mannosyltransferase: 111312906, 111315243; dolichol phosphate-mannose biosynthesis regulatory protein: 111286252; dolichol-phosphate mannosyltransferase subunit 3: 111305437.
D-Ribose <=> D-Ribose 5-phosphate. ATP + D-Ribose <=> ADP + D-Ribose 5-phosphate (R01051, EC 2.7.1.15). Catalysed by ribokinase: 111276589.
ADP-ribose <=> D-Ribose 5-phosphate. ADP-ribose + H2O <=> AMP + D-Ribose 5-phosphate (R01054, EC 3.6.1.13, 3.6.1.53). Catalysed by manganese-dependent ADP-ribose/CDP-alcohol diphosphatase: 111284677; ADP-ribose/FAD diphosphatase: NUDX23.
L-Asparagine <=> 3-Cyano-L-alanine. L-Asparagine <=> 3-Cyano-L-alanine + H2O (R01267, EC 3.5.5.4, 4.2.1.65). Catalysed by beta-cyano-L-alanine hydratase/nitrilase: 111284196, 111302070, NIT4, 111311679.
Nicotinamide-beta-riboside <=> Nicotinamide. Nicotinamide-beta-riboside + H2O <=> Nicotinamide + D-Ribose (R01273, EC 3.2.2.3). Catalysed by uridine nucleosidase: 111294600, URH1, URH2.
2-Oxosuccinamate <=> Oxaloacetate. 2-Oxosuccinamate + H2O <=> Oxaloacetate + Ammonia (R00348, EC 3.5.1.3). Catalysed by omega-amidase: 111285979, 111299237, 111303000.
Acyl-[acyl-carrier protein] <=> trans-2,3-Dehydroacyl-[acyl-carrier protein]. Acyl-[acyl-carrier protein] + NADP+ <=> trans-2,3-Dehydroacyl-[acyl-carrier protein] + NADPH + H+ (R01404, EC 1.3.1.10, 1.3.1.-). Catalysed by enoyl-[acyl-carrier protein] reductase I: 111295635, MOD1, 111311569; mitochondrial enoyl-[acyl-carrier protein] reductase / trans-2-enoyl-CoA reductase: 111285194.
1,4-beta-D-Xylan <=> D-Xylose. D-Xylose + 1,4-beta-D-Xylan <=> 1,4-beta-D-Xylan + H2O (R01433, EC 3.2.1.37). Catalysed by xylan 1,4-beta-xylosidase: 111280194, 111283004, 111295379, 111307543, 111308371, 111308372, 111309708.
D-Xylose <=> D-Xylulose (R01432, EC 5.3.1.5). Catalysed by xylose isomerase: 111284119, 111295064, 111310003.
alpha-D-Xylose 1-phosphate <=> UDP-D-xylose. UTP + alpha-D-Xylose 1-phosphate <=> Diphosphate + UDP-D-xylose (R01471, EC 2.7.7.64). Catalysed by UDP-sugar pyrophosphorylase: 111298632, 111312249.
Deoxycytidine <=> dCMP. dCMP + H2O <=> Deoxycytidine + Orthophosphate (R01664, EC 3.1.3.5, 3.1.3.89). Catalysed by 5'/3'-nucleotidase: 111274648, 111278988, 111280009, 111280922, 111286743, 111300369; 5'-deoxynucleotidase: 111285710, 111288326, 111304251.
Butanoic acid <=> Butanoyl-CoA. ATP + Butanoic acid + CoA <=> AMP + Diphosphate + Butanoyl-CoA (R01176, EC 6.2.1.2). Catalysed by acetate/butyrate---CoA ligase: 111279596, AAE7.
Pyridoxal <=> Pyridoxine. Pyridoxine + NADP+ <=> Pyridoxal + NADPH + H+ (R01708, EC 1.1.1.65). Catalysed by pyridoxine 4-dehydrogenase: PLR1 (111280078), 111290153.
Pyridoxal <=> Pyridoxamine. Pyridoxamine + H2O + Oxygen <=> Pyridoxal + Ammonia + Hydrogen peroxide (R01710, EC 1.4.3.5). Catalysed by pyridoxamine 5'-phosphate oxidase: 111313963.
Pyridoxal <=> Pyridoxine. Pyridoxine + Oxygen <=> Pyridoxal + Hydrogen peroxide (R01711, EC 1.4.3.5). Catalysed by pyridoxamine 5'-phosphate oxidase: 111313963.
(R)-S-Lactoylglutathione <=> (R)-Lactate. (R)-S-Lactoylglutathione + H2O <=> Glutathione + (R)-Lactate (R01736, EC 3.1.2.6). Catalysed by hydroxyacylglutathione hydrolase: 111280150, 111307732, GLY2 (111310055).
ADP-ribose <=> alpha-D-Ribose 1-phosphate. ADP-ribose + H2O <=> alpha-D-Ribose 1-phosphate + AMP (R01885, EC 3.6.1.21). Catalysed by ADP-sugar diphosphatase: NUDX14.
D-Glucosamine <=> D-Glucosamine 6-phosphate. ATP + D-Glucosamine <=> ADP + D-Glucosamine 6-phosphate (R01961, EC 2.7.1.1). Catalysed by hexokinase: 111274573, 111278957, 111281155, 111284200, 111288087, 111290828, 111303165, 111303503, 111303941, 111306499, HKL3.
O-Acetyl-L-homoserine <=> L-Homocysteine. O-Acetyl-L-homoserine + Thiosulfate + Thioredoxin + H+ <=> L-Homocysteine + Sulfite + Thioredoxin disulfide + Acetate (R02026). Catalysed by cystathionine gamma-synthase: 111292121, 111299630.
Imidazole-4-acetaldehyde <=> Imidazole-4-acetate. Imidazole-4-acetaldehyde + NAD+ + H2O <=> Imidazole-4-acetate + NADH + H+ (R04065, EC 1.2.1.3). Catalysed by aldehyde dehydrogenase (NAD+): 111279172, 111283062, 111287532, 111287719, 111289111, 111289911, 111291759, 111298298, 111299735, 111303999, 111306928, 111315650, ALDH3F1, 111317858; aldehyde dehydrogenase family 7 member A1: 111274705, 111281212.
5alpha-Pregnane-3,20-dione <=> Progesterone. 5alpha-Pregnane-3,20-dione + NADP+ <=> Progesterone + NADPH + H+ (R02208, EC 1.3.1.22). Catalysed by 3-oxo-5-alpha-steroid 4-dehydrogenase 3 / polyprenol reductase: 111282724, 111293122, 111300810.
Arachidonate <=> Phosphatidylcholine. Phosphatidylcholine + H2O <=> 1-Acyl-sn-glycero-3-phosphocholine + Arachidonate (R01317, EC 3.1.1.4). Catalysed by secretory phospholipase A2: PLA2-ALPHA; TAG lipase / steryl ester hydrolase / phospholipase A2 / LPA acyltransferase: 111293824, 111293825.
Nicotinamide-beta-riboside <=> Nicotinamide D-ribonucleotide. Nicotinamide D-ribonucleotide + H2O <=> Nicotinamide-beta-riboside + Orthophosphate (R02323, EC 3.1.3.5). Catalysed by 5'/3'-nucleotidase: 111274648, 111278988, 111280009, 111280922, 111286743, 111300369.
Nicotinamide D-ribonucleotide <=> NAD+. NAD+ + H2O <=> AMP + Nicotinamide D-ribonucleotide (R00103, EC 3.6.1.22, 3.6.1.9). Catalysed by ectonucleotide pyrophosphatase/phosphodiesterase family member 1/3: 111284529, 111300869; NAD+ diphosphatase: 111285433, 111299055, 111303255.
Nicotinamide D-ribonucleotide <=> NAD+. ATP + Nicotinamide D-ribonucleotide <=> Diphosphate + NAD+ (R00137, EC 2.7.7.1, 2.7.7.18). Catalysed by nicotinamide mononucleotide adenylyltransferase: 111275585, 111288175.
Deoxycytidine <=> Deoxyuridine. Deoxycytidine + H2O <=> Deoxyuridine + Ammonia (R02485, EC 3.5.4.5). Catalysed by cytidine deaminase: 111286355, 111300361.
Deoxyuridine <=> dUMP. ATP + Deoxyuridine <=> ADP + dUMP (R02099, EC 2.7.1.21). Catalysed by thymidine kinase: 111306215.
Deoxyuridine <=> dUMP. dUMP + H2O <=> Deoxyuridine + Orthophosphate (R02102, EC 3.1.3.5, 3.1.3.89). Catalysed by 5'/3'-nucleotidase: 111274648, 111278988, 111280009, 111280922, 111286743, 111300369; 5'-deoxynucleotidase: 111285710, 111288326, 111304251.
Cinnamaldehyde <=> Cinnamoyl-CoA. Cinnamaldehyde + CoA + NADP+ <=> Cinnamoyl-CoA + NADPH + H+ (R02506, EC 1.2.1.44). Catalysed by cinnamoyl-CoA reductase: 111274390, 111278784, 111280911, 111281115, 111286140, 111296144, 111302725.
Cinnamoyl-CoA <=> trans-Cinnamate. ATP + trans-Cinnamate + CoA <=> AMP + Diphosphate + Cinnamoyl-CoA (R02255, EC 6.2.1.12). Catalysed by 4-coumarate--CoA ligase: 111274763, 111277733, 111279044, 111280909, 111281047, 111284840, 111285230, 111286142, 111291061, 111294030, 111301477, 111303426, 111303525, 111315901, 111317475, ACOS5.
(R)-S-Lactoylglutathione <=> Methylglyoxal. (R)-S-Lactoylglutathione <=> Glutathione + Methylglyoxal (R02530, EC 4.4.1.5). Catalysed by lactoylglutathione lyase: 111275204, GLX1 (111281176), 111286156, 111299115, 111301479, 111303184, 111303522.
Prostaglandin F2alpha <=> Prostaglandin E2. Prostaglandin F2alpha + NADP+ <=> Prostaglandin E2 + NADPH + H+ (R02581, EC 1.1.1.184, 1.1.1.189). Catalysed by carbonyl reductase 1: 111290989, 111307228, 111318032.
Prostaglandin E2 <=> Prostaglandin H2. Prostaglandin H2 <=> Prostaglandin E2 (R02265, EC 5.3.99.3). Catalysed by microsomal prostaglandin-E synthase 2: 111311257, 111312826; cytosolic prostaglandin-E synthase: 111302115, 111315167.
N-Trimethyl-2-aminoethylphosphonate <=> CMP-N-trimethyl-2-aminoethylphosphonate. CTP + N-Trimethyl-2-aminoethylphosphonate <=> Diphosphate + CMP-N-trimethyl-2-aminoethylphosphonate (R02590, EC 2.7.7.15). Catalysed by choline-phosphate cytidylyltransferase: 111283952, 111314574.
beta-D-Fructose 2,6-bisphosphate <=> beta-D-Fructose 6-phosphate. beta-D-Fructose 2,6-bisphosphate + H2O <=> beta-D-Fructose 6-phosphate + Orthophosphate (R02731, EC 3.1.3.46). Catalysed by 6-phosphofructo-2-kinase / fructose-2,6-biphosphatase 3: 111284644, 111303506.
beta-D-Fructose 6-phosphate <=> alpha-D-Glucose 6-phosphate. alpha-D-Glucose 6-phosphate <=> beta-D-Fructose 6-phosphate (R02740, EC 5.3.1.9). Catalysed by glucose-6-phosphate isomerase: 111288206, 111312699, 111315361, 111315541.
2-Deoxy-D-ribose 5-phosphate <=> Deoxyribose. 2-Deoxy-D-ribose 5-phosphate + ADP <=> Deoxyribose + ATP (R02750, EC 2.7.1.15). Catalysed by ribokinase: 111276589.
3-Oxoacyl-[acyl-carrier protein] <=> (3R)-3-Hydroxyacyl-[acyl-carrier protein]. (3R)-3-Hydroxyacyl-[acyl-carrier protein] + NADP+ <=> 3-Oxoacyl-[acyl-carrier protein] + NADPH + H+ (R02767, EC 1.1.1.100). Catalysed by 3-oxoacyl-[acyl-carrier protein] reductase: 111282604, 111288313, 111288503, 111293696, 111293697, 111293698, 111294050, 111294051, 111317969.
(3R)-3-Hydroxyacyl-[acyl-carrier protein] <=> trans-2,3-Dehydroacyl-[acyl-carrier protein]. (3R)-3-Hydroxyacyl-[acyl-carrier protein] <=> trans-2,3-Dehydroacyl-[acyl-carrier protein] + H2O (R10208, EC 4.2.1.59). Catalysed by 3-hydroxyacyl-[acyl-carrier-protein] dehydratase: 111299844, 111316953.
UDPMurNAc(oyl-L-Ala-D-gamma-Glu-L-Lys-D-Ala-D-Ala) <=> MurAc(oyl-L-Ala-D-gamma-Glu-L-Lys-D-Ala-D-Ala)-diphospho-undecaprenol. UDPMurNAc(oyl-L-Ala-D-gamma-Glu-L-Lys-D-Ala-D-Ala) + di-trans,poly-cis-Undecaprenyl phosphate <=> UMP + MurAc(oyl-L-Ala-D-gamma-Glu-L-Lys-D-Ala-D-Ala)-diphospho-undecaprenol (R05629, EC 2.7.8.13). Catalysed by phospho-N-acetylmuramoyl-pentapeptide-transferase: 111274865, 111280319.
MurAc(oyl-L-Ala-D-gamma-Glu-L-Lys-D-Ala-D-Ala)-diphospho-undecaprenol <=> Undecaprenyl-diphospho-N-acetylmuramoyl-(N-acetylglucosamine)-L-alanyl-gamma-D-glutamyl-L-lysyl-D-alanyl-D-alanine. MurAc(oyl-L-Ala-D-gamma-Glu-L-Lys-D-Ala-D-Ala)-diphospho-undecaprenol + UDP-N-acetyl-alpha-D-glucosamine <=> Undecaprenyl-diphospho-N-acetylmuramoyl-(N-acetylglucosamine)-L-alanyl-gamma-D-glutamyl-L-lysyl-D-alanyl-D-alanine + UDP (R05662, EC 2.4.1.227). Catalysed by UDP-N-acetylglucosamine--N-acetylmuramyl-(pentapeptide) pyrophosphoryl-undecaprenol N-acetylglucosamine transferase: 111289412.
XTP <=> Xanthosine 5'-phosphate. XTP + H2O <=> Xanthosine 5'-phosphate + Diphosphate (R02720, EC 3.6.1.66). Catalysed by XTP/dITP diphosphohydrolase: 111280006, 111288102.
Tropine <=> Tropinone. Tropine + NADP+ <=> Tropinone + NADPH + H+ (R02832, EC 1.1.1.206). Catalysed by tropinone reductase I: 111285017, 111285323, 111285342, 111285657, 111296023, 111301370, 111303659, 111310186, 111311093.
Pantetheine <=> Pantetheine 4'-phosphate. ATP + Pantetheine <=> ADP + Pantetheine 4'-phosphate (R02971, EC 2.7.1.33). Catalysed by type II pantothenate kinase: 111287720, 111317874.
Leukotriene B4 <=> Leukotriene A4. Leukotriene A4 + H2O <=> Leukotriene B4 (R03057, EC 3.3.2.6). Catalysed by leukotriene-A4 hydrolase: 111294461, 111297262.
3-Mercaptolactate <=> Mercaptopyruvate. 3-Mercaptolactate + NAD+ <=> Mercaptopyruvate + NADH + H+ (R03104, EC 1.1.1.27). Catalysed by L-lactate dehydrogenase: 111290053, 111315299.
Kaempferol <=> Dihydrokaempferol. Dihydrokaempferol + 2-Oxoglutarate + Oxygen <=> Kaempferol + Succinate + CO2 + H2O (R03126, EC 1.14.20.6). Catalysed by flavonol synthase: FLS1, 111314969.
O-Acetyl-L-homoserine <=> L-Cystathionine. O-Acetyl-L-homoserine + L-Cysteine <=> L-Cystathionine + Acetate (R03217, EC 2.5.1.48). Catalysed by cystathionine gamma-synthase: 111292121, 111299630.
4-Trimethylammoniobutanal <=> 4-Trimethylammoniobutanoate. 4-Trimethylammoniobutanal + NAD+ + H2O <=> 4-Trimethylammoniobutanoate + NADH + H+ (R03283, EC 1.2.1.3). Catalysed by aldehyde dehydrogenase (NAD+): 111279172, 111283062, 111287532, 111287719, 111289111, 111289911, 111291759, 111298298, 111299735, 111303999, 111306928, 111315650, ALDH3F1, 111317858; aldehyde dehydrogenase family 7 member A1: 111274705, 111281212.
1D-myo-Inositol 3,4,5,6-tetrakisphosphate <=> 1D-myo-Inositol 1,3,4,5,6-pentakisphosphate. ATP + 1D-myo-Inositol 3,4,5,6-tetrakisphosphate <=> ADP + 1D-myo-Inositol 1,3,4,5,6-pentakisphosphate (R03479, EC 2.7.1.134). Catalysed by inositol-1,3,4-trisphosphate 5/6-kinase / inositol-tetrakisphosphate 1-kinase: 111276121, 111276908, 111280806, 111281794, 111290312, 111304668, 111309035, 111312513.
2-Hydroxyglutarate <=> 2-Oxoglutarate. 2-Hydroxyglutarate + FAD <=> 2-Oxoglutarate + FADH2 (R03534, EC 1.1.99.2). Catalysed by 2-hydroxyglutarate dehydrogenase: 111312149.
3'-AMP <=> Adenosine. 3'-AMP + H2O <=> Adenosine + Orthophosphate (R01562, EC 3.1.3.6). Catalysed by 5'/3'-nucleotidase: 111274648, 111278988, 111280009, 111280922, 111286743, 111300369.
3'-UMP <=> Uridine. 3'-UMP + H2O <=> Uridine + Orthophosphate (R01877, EC 3.1.3.6). Catalysed by 5'/3'-nucleotidase: 111274648, 111278988, 111280009, 111280922, 111286743, 111300369.
Cyanate <=> Carbamate. Cyanate + H+ + HCO3- <=> CO2 + Carbamate (R03546, EC 4.2.1.104). Catalysed by cyanate lyase: 111307415.
Carbamate <=> Carbamoyl phosphate. ATP + Carbamate <=> ADP + Carbamoyl phosphate (R01395, EC 6.3.5.5). Catalysed by carbamoyl-phosphate synthase large subunit: 111275864, 111301700; carbamoyl-phosphate synthase small subunit: 111299790, 111300644, 111316089.
L-Selenocysteine <=> L-Alanine + Hydrogen selenide. L-Selenocysteine + Reduced acceptor <=> Hydrogen selenide + L-Alanine + Acceptor (R03599, EC 4.4.1.16). Catalysed by cysteine desulfurase / selenocysteine lyase: 111303903.
(9Z,11E)-(13S)-13-Hydroperoxyoctadeca-9,11-dienoic acid <=> Linoleate. Linoleate + Oxygen <=> (9Z,11E)-(13S)-13-Hydroperoxyoctadeca-9,11-dienoic acid (R03626, EC 1.13.11.12). Catalysed by lipoxygenase: 111274700, 111275045, 111280517, 111284930, 111285023, 111314449, 111314451, LOX6, 111318743.
Linoleate <=> Phosphatidylcholine. Phosphatidylcholine + H2O <=> 1-Acyl-sn-glycero-3-phosphocholine + Linoleate (R07064, EC 3.1.1.4). Catalysed by secretory phospholipase A2: PLA2-ALPHA; TAG lipase / steryl ester hydrolase / phospholipase A2 / LPA acyltransferase: 111293824, 111293825.
Glutaminyl-tRNA <=> L-Glutamine. ATP + L-Glutamine + tRNA(Gln) <=> AMP + Diphosphate + Glutaminyl-tRNA (R03652, EC 6.1.1.18). Catalysed by glutaminyl-tRNA synthetase: 111281835, 111317799.
Aminoacetone <=> Methylglyoxal. Aminoacetone + H2O + Oxygen <=> Methylglyoxal + Ammonia + Hydrogen peroxide (R02529, EC 1.4.3.21). Catalysed by primary-amine oxidase: 111279722, 111279729, 111279877, 111287272, 111290657, 111291062, 111305690, 111307324, 111307954, 111317903.
Phylloquinone <=> Phylloquinol. Phylloquinone + NADH + H+ <=> Phylloquinol + NAD+ (R03816, EC 1.6.5.2). Catalysed by NAD(P)H dehydrogenase (quinone): 111275753, 111278664, 111284655, 111287741, 111292951, 111300772, 111301643, 111309046, 111317159, 111318778, 111318779.
Tryparedoxin <=> Tryparedoxin disulfide. 2'-Deoxyribonucleoside diphosphate + Tryparedoxin disulfide + H2O <=> Ribonucleoside diphosphate + Tryparedoxin (R08363, EC 1.17.4.1). Catalysed by ribonucleoside-diphosphate reductase subunit M1: 111292457, 111315727; ribonucleoside-diphosphate reductase subunit M2: RNR2A, 111293093, 111300488, 111315892.
Protein lysine <=> Protein N6-methyl-L-lysine. Protein lysine + S-Adenosyl-L-methionine <=> Protein N6-methyl-L-lysine + S-Adenosyl-L-homocysteine (R03875, EC 2.1.1.354, 2.1.1.355, 2.1.1.356, 2.1.1.357, 2.1.1.368, 2.1.1.369, 2.1.1.60). Catalysed by [histone H3]-lysine9 N-trimethyltransferase EHMT: 111292266, SUVH4 (111292932), 111305110, 111306770; [histone H3]-lysine4/36 N-trimethyltransferase SMYD: SDG37 (111312327); [histone H3]-lysine27 N-trimethyltransferase EZH2: 111283842, 111304998, 111314069; [histone H3]-lysine36 N-dimethyltransferase SETMAR: 111295874; calmodulin-lysine N-methyltransferase: 111291978; [histone H3]-lysine4 N-trimethyltransferase ATXR3: 111282077, 111293925; [histone H3]-lysine9 N-dimethyltransferase: 111295356, 111296492, 111311450; [histone H3]-lysine27 N-methyltransferase: ATXR6 (111290586), ATXR5 (111293048).
Protein N6-methyl-L-lysine <=> Protein N6,N6-dimethyl-L-lysine. S-Adenosyl-L-methionine + Protein N6-methyl-L-lysine <=> S-Adenosyl-L-homocysteine + Protein N6,N6-dimethyl-L-lysine (R04866, EC 2.1.1.354, 2.1.1.355, 2.1.1.356, 2.1.1.357, 2.1.1.368, 2.1.1.60). Catalysed by [histone H3]-lysine9 N-trimethyltransferase EHMT: 111292266, SUVH4, 111305110, 111306770; [histone H3]-lysine4/36 N-trimethyltransferase SMYD: SDG37; [histone H3]-lysine27 N-trimethyltransferase EZH2: 111283842, 111304998, 111314069; [histone H3]-lysine36 N-dimethyltransferase SETMAR: 111295874; calmodulin-lysine N-methyltransferase: 111291978; [histone H3]-lysine4 N-trimethyltransferase ATXR3: 111282077, 111293925; [histone H3]-lysine9 N-dimethyltransferase: 111295356, 111296492, 111311450.
Protein N6,N6-dimethyl-L-lysine <=> Protein N6,N6,N6-trimethyl-L-lysine. S-Adenosyl-L-methionine + Protein N6,N6-dimethyl-L-lysine <=> S-Adenosyl-L-homocysteine + Protein N6,N6,N6-trimethyl-L-lysine (R04867, EC 2.1.1.354, 2.1.1.355, 2.1.1.356, 2.1.1.60). Catalysed by [histone H3]-lysine9 N-trimethyltransferase EHMT: 111292266, SUVH4, 111305110, 111306770; [histone H3]-lysine4/36 N-trimethyltransferase SMYD: SDG37; [histone H3]-lysine27 N-trimethyltransferase EZH2: 111283842, 111304998, 111314069; calmodulin-lysine N-methyltransferase: 111291978; [histone H3]-lysine4 N-trimethyltransferase ATXR3: 111282077, 111293925.
Glutaminyl-tRNA <=> L-Glutamyl-tRNA(Gln). Glutaminyl-tRNA + L-Glutamate + Orthophosphate + ADP <=> L-Glutamyl-tRNA(Gln) + L-Glutamine + ATP + H2O (R03905, EC 6.3.5.7). Catalysed by aspartyl-tRNA(Asn)/glutamyl-tRNA(Gln) amidotransferase subunit A: 111298041; aspartyl-tRNA(Asn)/glutamyl-tRNA(Gln) amidotransferase subunit B: 111280181, 111306765; aspartyl-tRNA(Asn)/glutamyl-tRNA(Gln) amidotransferase subunit C: 111284860, 111299297.
1,4-beta-D-Xylan <=> UDP-D-xylose. UDP-D-xylose + 1,4-beta-D-Xylan <=> UDP + 1,4-beta-D-Xylan (R03928, EC 2.4.2.24). Catalysed by 1,4-beta-D-xylan synthase: 111283976, 111305027.
3'-CMP <=> Cytidine. 3'-CMP + H2O <=> Cytidine + Orthophosphate (R02370, EC 3.1.3.6). Catalysed by 5'/3'-nucleotidase: 111274648, 111278988, 111280009, 111280922, 111286743, 111300369.
3-Hydroxyisovaleryl-CoA <=> 3-Methylcrotonyl-CoA. 3-Hydroxyisovaleryl-CoA <=> 3-Methylcrotonyl-CoA + H2O (R04137, EC 4.2.1.17). Catalysed by enoyl-CoA hydratase: ECHIA.
Globoside <=> alpha-D-Galactosyl-(1->4)-beta-D-galactosyl-(1->4)-beta-D-glucosyl-(1<->1)-ceramide. alpha-D-Galactosyl-(1->4)-beta-D-galactosyl-(1->4)-beta-D-glucosyl-(1<->1)-ceramide + N-Acetyl-D-galactosamine <=> Globoside + H2O (R04184, EC 3.2.1.52). Catalysed by hexosaminidase: 111277060, 111293799, 111294306, 111294307, 111296981, 111310241.
alpha-D-Galactosyl-(1->4)-beta-D-galactosyl-(1->4)-beta-D-glucosyl-(1<->1)-ceramide <=> Lactosylceramide. alpha-D-Galactosyl-(1->4)-beta-D-galactosyl-(1->4)-beta-D-glucosyl-(1<->1)-ceramide + H2O <=> D-Galactose + Lactosylceramide (R03618, EC 3.2.1.22). Catalysed by alpha-galactosidase: 111274247, 111281622, 111281926, 111282053, 111293625, 111308381, 111309183, 111310037, 111315863, 111315867, 111318759.
(2S,3S)-3-Hydroxy-2-methylbutanoyl-CoA <=> 2-Methylbut-2-enoyl-CoA. (2S,3S)-3-Hydroxy-2-methylbutanoyl-CoA <=> 2-Methylbut-2-enoyl-CoA + H2O (R04204, EC 4.2.1.17). Catalysed by enoyl-CoA hydratase: ECHIA.
2-Methylbut-2-enoyl-CoA <=> (S)-2-Methylbutanoyl-CoA. (S)-2-Methylbutanoyl-CoA + Acceptor <=> 2-Methylbut-2-enoyl-CoA + Reduced acceptor (R03172, EC 1.3.8.7). Catalysed by acyl-CoA dehydrogenase: IBR3.
2-Aminoethylphosphonate <=> CMP-2-aminoethylphosphonate. CTP + 2-Aminoethylphosphonate <=> Diphosphate + CMP-2-aminoethylphosphonate (R04247, EC 2.7.7.14). Catalysed by ethanolamine-phosphate cytidylyltransferase: 111284202, 111303479, PECT1.
CMP-2-aminoethylphosphonate <=> Diacylglyceryl-2-aminoethylphosphonate. CMP-2-aminoethylphosphonate + 1,2-Diacyl-sn-glycerol <=> CMP + Diacylglyceryl-2-aminoethylphosphonate (R04920, EC 2.7.8.1). Catalysed by ethanolaminephosphotransferase: 111281872, 111288368.
O-1-Alk-1-enyl-2-acyl-sn-glycero-3-phosphoethanolamine <=> 1-Alkenyl-2-acylglycerol. O-1-Alk-1-enyl-2-acyl-sn-glycero-3-phosphoethanolamine + H2O <=> 1-Alkenyl-2-acylglycerol + Ethanolamine phosphate (R07381, EC 3.1.4.3). Catalysed by phospholipase C: 111276941, 111276942, 111286536, 111289777, 111295430, NPC2, 111301326, 111313932.
O-1-Alk-1-enyl-2-acyl-sn-glycero-3-phosphoethanolamine <=> 1-Alkenyl-2-acylglycerol. O-1-Alk-1-enyl-2-acyl-sn-glycero-3-phosphoethanolamine + CMP <=> 1-Alkenyl-2-acylglycerol + CDP-ethanolamine (R07384, EC 2.7.8.1). Catalysed by ethanolaminephosphotransferase: 111281872, 111288368.
O-1-Alk-1-enyl-2-acyl-sn-glycero-3-phosphoethanolamine <=> 2-Acyl-1-(1-alkenyl)-sn-glycero-3-phosphate. O-1-Alk-1-enyl-2-acyl-sn-glycero-3-phosphoethanolamine + H2O <=> 2-Acyl-1-(1-alkenyl)-sn-glycero-3-phosphate + Ethanolamine (R07385, EC 3.1.4.4). Catalysed by phospholipase D1/2: PLDALPHA2, PLDEPSILON, 111277347, 111277605, 111280725, 111285185, 111285925, 111285927, 111291372, PLDDELTA, 111292966, 111304657, 111308893, 111312850, 111313818; phospholipase D3/4: 111284869.
Phosphatidylinositol-3,4,5-trisphosphate <=> 1-Phosphatidyl-D-myo-inositol 4,5-bisphosphate. Phosphatidylinositol-3,4,5-trisphosphate + H2O <=> 1-Phosphatidyl-D-myo-inositol 4,5-bisphosphate + Orthophosphate (R04513, EC 3.1.3.67). Catalysed by phosphatidylinositol-3,4,5-trisphosphate 3-phosphatase and dual-specificity protein phosphatase PTEN: 111282581, 111292798, 111296067, 111308968, 111316724.
D-Galactosyl-N-acetyl-D-galactosaminyl-(N-acetylneuraminyl)-D-galactosyl-D-glucosylceramide <=> N-Acetyl-D-galactosaminyl-(N-acetylneuraminyl)-D-galactosyl-D-glucosylceramide. D-Galactosyl-N-acetyl-D-galactosaminyl-(N-acetylneuraminyl)-D-galactosyl-D-glucosylceramide + H2O <=> N-Acetyl-D-galactosaminyl-(N-acetylneuraminyl)-D-galactosyl-D-glucosylceramide + D-Galactose (R04633, EC 3.2.1.23). Catalysed by beta-galactosidase: 111274640, 111280838.
N-Acetyl-D-galactosaminyl-(N-acetylneuraminyl)-D-galactosyl-D-glucosylceramide <=> GM3. N-Acetyl-D-galactosaminyl-(N-acetylneuraminyl)-D-galactosyl-D-glucosylceramide + H2O <=> GM3 + N-Acetyl-D-galactosamine (R04586, EC 3.2.1.52). Catalysed by hexosaminidase: 111277060, 111293799, 111294306, 111294307, 111296981, 111310241.
5-Hydroxyindoleacetaldehyde <=> 5-Hydroxyindoleacetate. 5-Hydroxyindoleacetaldehyde + NAD+ + H2O <=> 5-Hydroxyindoleacetate + H+ + NADH (R04903, EC 1.2.1.3). Catalysed by aldehyde dehydrogenase (NAD+): 111279172, 111283062, 111287532, 111287719, 111289111, 111289911, 111291759, 111298298, 111299735, 111303999, 111306928, 111315650, ALDH3F1, 111317858; aldehyde dehydrogenase family 7 member A1: 111274705, 111281212.
5-Hydroxykynurenamine <=> 5-Hydroxykynurenine. 5-Hydroxykynurenamine + CO2 <=> 5-Hydroxykynurenine (R04909, EC 4.1.1.28). Catalysed by aromatic-L-amino-acid/L-tryptophan decarboxylase: 111282679, 111286961, 111294646, 111297134, AAS, 111306300, 111306301, 111306582, 111308429.
L-Selenocysteine <=> L-Selenocystathionine. O-Phosphorylhomoserine + L-Selenocysteine <=> L-Selenocystathionine + Orthophosphate (R04944, EC 2.5.1.48). Catalysed by cystathionine gamma-synthase: 111292121, 111299630.
L-Selenocystathionine <=> Selenohomocysteine. L-Selenocystathionine + H2O <=> Selenohomocysteine + Ammonia + Pyruvate (R04941, EC 4.4.1.13). Catalysed by cysteine-S-conjugate beta-lyase: CBL.
Selenohomocysteine <=> L-Selenomethionine. Selenohomocysteine + 5-Methyltetrahydropteroyltri-L-glutamate <=> L-Selenomethionine + Tetrahydropteroyltri-L-glutamate (R09365, EC 2.1.1.14). Catalysed by 5-methyltetrahydropteroyltriglutamate--homocysteine methyltransferase: 111277019, 111285002, 111293792, 111295901.
L-Selenomethionine <=> Methaneselenol. L-Selenomethionine + H2O <=> Methaneselenol + Ammonia + 2-Oxobutanoate (R04770, EC 4.4.1.11). Catalysed by methionine-gamma-lyase: 111287425, 111290112, 111308047, 111315809.
L-Selenomethionine <=> Se-Methylselenomethionine. S-Adenosyl-L-methionine + L-Selenomethionine <=> S-Adenosyl-L-homocysteine + Se-Methylselenomethionine (R04772, EC 2.1.1.12). Catalysed by methionine S-methyltransferase: MMT (111281309).
L-Selenomethionine <=> Selenomethionyl-tRNA(Met). ATP + L-Selenomethionine + tRNA(Met) <=> AMP + Diphosphate + Selenomethionyl-tRNA(Met) (R04773, EC 6.1.1.10). Catalysed by methionyl-tRNA synthetase: 111279833, 111287399, OVA1 (111310220).
L-Selenocysteine <=> L-Selenocystathionine. O-Succinyl-L-homoserine + L-Selenocysteine <=> L-Selenocystathionine + Succinate (R04946, EC 2.5.1.48). Catalysed by cystathionine gamma-synthase: 111292121, 111299630.
GA1 <=> GA2. GA1 + H2O <=> GA2 + D-Galactose (R05112, EC 3.2.1.23). Catalysed by beta-galactosidase: 111274640, 111280838.
GA2 <=> Lactosylceramide. GA2 + H2O <=> Lactosylceramide + N-Acetyl-D-galactosamine (R03492, EC 3.2.1.52). Catalysed by hexosaminidase: 111277060, 111293799, 111294306, 111294307, 111296981, 111310241.
Guanosine 3'-phosphate <=> Guanosine. Guanosine 3'-phosphate + H2O <=> Guanosine + Orthophosphate (R02148, EC 3.1.3.6). Catalysed by 5'/3'-nucleotidase: 111274648, 111278988, 111280009, 111280922, 111286743, 111300369.
trans-3-Chloroacrylic acid <=> trans-3-Chloroallyl aldehyde. trans-3-Chloroallyl aldehyde + H2O <=> trans-3-Chloroacrylic acid + 2 H+ (R05237, EC 1.2.1.3). Catalysed by aldehyde dehydrogenase (NAD+): 111279172, 111283062, 111287532, 111287719, 111289111, 111289911, 111291759, 111298298, 111299735, 111303999, 111306928, 111315650, ALDH3F1, 111317858.
trans-3-Chloroallyl aldehyde <=> trans-3-Chloro-2-propene-1-ol. trans-3-Chloro-2-propene-1-ol + NAD+ <=> trans-3-Chloroallyl aldehyde + NADH + H+ (R05233, EC 1.1.1.1). Catalysed by alcohol dehydrogenase: 111279313, 111289665, 111294076; S-(hydroxymethyl)glutathione dehydrogenase / alcohol dehydrogenase: 111277743, 111277744, 111277745, 111299772, 111305357, 111311285, 111312881, 111314360, 111314939.
cis-3-Chloroacrylic acid <=> cis-3-Chloroallyl aldehyde. cis-3-Chloroallyl aldehyde + H2O <=> cis-3-Chloroacrylic acid + 2 H+ (R05238, EC 1.2.1.3). Catalysed by aldehyde dehydrogenase (NAD+): 111279172, 111283062, 111287532, 111287719, 111289111, 111289911, 111291759, 111298298, 111299735, 111303999, 111306928, 111315650, ALDH3F1, 111317858.
cis-3-Chloroallyl aldehyde <=> cis-3-Chloro-2-propene-1-ol. cis-3-Chloro-2-propene-1-ol + NAD+ <=> cis-3-Chloroallyl aldehyde + NADH + H+ (R05234, EC 1.1.1.1). Catalysed by alcohol dehydrogenase: 111279313, 111289665, 111294076; S-(hydroxymethyl)glutathione dehydrogenase / alcohol dehydrogenase: 111277743, 111277744, 111277745, 111299772, 111305357, 111311285, 111312881, 111314360, 111314939.
Chloroacetic acid <=> Chloroacetaldehyde. Chloroacetaldehyde + NAD+ + H2O <=> Chloroacetic acid + NADH + H+ (R05286, EC 1.2.1.3). Catalysed by aldehyde dehydrogenase (NAD+): 111279172, 111283062, 111287532, 111287719, 111289111, 111289911, 111291759, 111298298, 111299735, 111303999, 111306928, 111315650, ALDH3F1, 111317858.
